One subsystem of Path2Models BMID000000141825, a genome-scale metabolic model of Sphingobacterium sp. (strain 21): 27 reactions and 29 genes.
The model assigns no subsystems; reactions are grouped by the KEGG pathway of their KEGG reaction, so a group may be only a fragment of its pathway. Arrows are two-way because the pipeline did not curate directions.

- H(+) + alpha-D-glucose 6-phosphate(2-) + ADP <-> ATP + alpha-D-glucose in the intracellular. ATP:alpha-D-glucose 6-phosphotransferase (EC 2.7.1.1, 2.7.1.2), encoded by Sph21_0724 or Sph21_1910 or Sph21_4288 or Sph21_5117.
- H2O + lactose <-> D-galactopyranose + alpha-D-glucose in the intracellular. Lactose galactohydrolase (EC 3.2.1.108, 3.2.1.23), encoded by Sph21_2327 or Sph21_2338 or Sph21_4567.
- H2O + alpha-D-glucose 6-phosphate(2-) <-> phosphate + alpha-D-glucose in the intracellular. alpha-D-Glucose 6-phosphate phosphohydrolase (EC 3.1.3.9), encoded by Sph21_0724 or Sph21_1910 or Sph21_4288 or Sph21_5117.
- raffinose + D-galactopyranose <-> stachyose + H2O in the intracellular. R03634 (EC 3.2.1.22), encoded by Sph21_4066 or Sph21_4263.
- melibiose + D-galactopyranose <-> manninotriose + H2O in the intracellular. R05549 (EC 3.2.1.22), encoded by Sph21_4066 or Sph21_4263.
- H2O + raffinose <-> sucrose + D-galactopyranose in the intracellular. Raffinose galactohydrolase (EC 3.2.1.22), encoded by Sph21_4066 or Sph21_4263.
- H2O + 3-beta-D-galactosyl-sn-glycerol <-> alditol + D-galactopyranose in the intracellular. Galactosylglycerol galactohydrolase (EC 3.2.1.22), encoded by Sph21_4066 or Sph21_4263.
- H2O + Epimelibiose <-> D-mannopyranose + D-galactopyranose in the intracellular. Epimelibiose galactohydrolase (EC 3.2.1.22), encoded by Sph21_4066 or Sph21_4263.
- H2O + 1-O-β-D-glucopyranosyl-D-mannitol <-> D-glucitol + D-galactopyranose in the intracellular. Melibiitol galactohydrolase (EC 3.2.1.22), encoded by Sph21_4066 or Sph21_4263.
- H2O + alpha-D-galactosyl-(1->3)-1D-myo-inositol <-> myo-inositol + D-galactopyranose in the intracellular. 3-O-alpha-D-Galactosyl-1D-myo-inositol galactohydrolase (EC 3.2.1.22), encoded by Sph21_4066 or Sph21_4263.
- H(+) + alpha-D-galactose 1-phosphate(2-) + ADP <-> ATP + D-galactopyranose in the intracellular. ATP:D-galactose 1-phosphotransferase (EC 2.7.1.6), encoded by Sph21_1349.
- H2O + galactan <-> galactan + D-galactopyranose in the intracellular. Galactan galactohydrolase (EC 3.2.1.23), encoded by Sph21_2327 or Sph21_2338 or Sph21_2646 or Sph21_2648 or Sph21_4567.
- melibiose + H2O <-> D-glucopyranose + D-galactopyranose in the intracellular. melibiose galactohydrolase (EC 3.2.1.20, 3.2.1.22), encoded by Sph21_4066 or Sph21_4263.
- sucrose + H2O <-> beta-D-fructofuranose + D-glucopyranose in the intracellular. sucrose glucohydrolase (EC 3.2.1.10, 3.2.1.20, 3.2.1.26, 3.2.1.48), encoded by Sph21_3807 or Sph21_5140.
- H(+) + D-tagatose 1,6-bisphosphate + ADP <-> ATP + D-tagatofuranose 6-phosphate(2-) in the intracellular. ATP:D-tagatose-6-phosphate 1-phosphotransferase (EC 2.7.1.11, 2.7.1.144, 2.7.1.145, 2.7.1.56), encoded by Sph21_1062 or Sph21_3894.
- 2 H(+) + D-tagatose 1,6-bisphosphate + CDP <-> CTP(3-) + D-tagatofuranose 6-phosphate(2-) in the intracellular. CTP:D-Tagatose 6-phosphate 1-phosphotransferase (EC 2.7.1.11), encoded by Sph21_1062 or Sph21_3894.
- 2 H(+) + D-tagatose 1,6-bisphosphate + UDP <-> UTP (3-) + D-tagatofuranose 6-phosphate(2-) in the intracellular. UTP:D-Tagatose 6-phosphate 1-phosphotransferase (EC 2.7.1.11), encoded by Sph21_1062 or Sph21_3894.
- 2 H(+) + D-tagatose 1,6-bisphosphate + IDP <-> ITP(3-) + D-tagatofuranose 6-phosphate(2-) in the intracellular. ITP:D-Tagatose 6-phosphate 1-phosphotransferase (EC 2.7.1.11), encoded by Sph21_1062 or Sph21_3894.
- H(+) + diphosphate(3-) + UDP-D-glucose(2-) <-> H(+) + UTP (3-) + alpha-D-glucose 1-phosphate(2-) in the intracellular. UTP:alpha-D-glucose-1-phosphate uridylyltransferase (EC 2.7.7.9), encoded by MetaCyc_GH04_1775_MONOMER.
- alpha-D-galactose 1-phosphate(2-) + UDP-D-glucose(2-) <-> alpha-D-glucose 1-phosphate(2-) + UDP-alpha-D-galactose in the intracellular. UDP-glucose:alpha-D-galactose-1-phosphate uridylyltransferase (EC 2.7.7.12), no gene assigned.
- alpha-D-glucose 6-phosphate(2-) <-> alpha-D-glucose 1-phosphate(2-) in the intracellular. alpha-D-Glucose 1-phosphate 1,6-phosphomutase (EC 5.4.2.10, 5.4.2.2, 5.4.2.5, 5.4.2.6, 5.4.2.8), encoded by MetaCyc_GH04_2039_MONOMER.
- UDP-D-glucose(2-) <-> UDP-alpha-D-galactose in the intracellular. UDP-glucose 4-epimerase (EC 5.1.3.2), encoded by Sph21_1050 or MetaCyc_GH04_1065_MONOMER.
- UDP-alpha-D-galactose <-> UDP-alpha-D-galactofuranose in the intracellular. UDP-D-galactopyranose furanomutase (EC 5.4.99.9), no gene assigned.
- D-galactonate <-> 2-dehydro-3-deoxy-D-galactonate + H2O in the intracellular. D-Galactonate hydro-lyase (EC 4.2.1.6), encoded by Sph21_2640 or Sph21_4581 or MetaCyc_GH04_2672_MONOMER or MetaCyc_GH04_4637_MONOMER.
- H(+) + ADP + 6-phosphonato-2-dehydro-3-deoxy-D-galactate(3-) <-> 2-dehydro-3-deoxy-D-galactonate + ATP in the intracellular. ATP:2-dehydro-3-deoxy-galactonokinase (EC 2.7.1.58), encoded by Sph21_4583 or MetaCyc_GH04_4639_MONOMER.
- H2O + N-acetyl-D-galactosamine 6-phosphate <-> acetate + D-galactosamine 6-phosphate in the intracellular. N-acetyl-D-galactosamine 6-phosphate amidohydrolase (EC 3.5.1.25), encoded by MetaCyc_GH04_2884_MONOMER or MetaCyc_GH04_4169_MONOMER.
- pyruvate + D-glyceraldehyde 3-phosphate <-> 6-phosphonato-2-dehydro-3-deoxy-D-galactate(3-) in the intracellular. 2-dehydro-3-deoxy-D-galactonate-6-phosphate D-glyceraldehyde-3-phosphate-lyase (pyruvate-forming) (EC 4.1.2.21), encoded by MetaCyc_GH04_4636_MONOMER.

Subsystem: Galactose metabolism